Pathway: Glycerophospholipid metabolism - Corynebacterium diphtheriae C7 (beta)
KEGG pathway cds00564
Organism: Corynebacterium diphtheriae C7 (beta) (Prokaryotes > Bacteria > Actinomycetota > Corynebacterium)
The steps and any description are KEGG's general ones. This genome's genes are matched to them by orthology.
Class: Metabolism > Lipid metabolism

Reactions
* Phosphatidate => CDP-diacylglycerol. CTP + Phosphatidate <=> Diphosphate + CDP-diacylglycerol (R01799, EC 2.7.7.41). Catalysed by phosphatidate cytidylyltransferase: cdsA (CDC7B_1506).
* sn-Glycero-3-phosphocholine => sn-Glycerol 3-phosphate + Choline. sn-Glycero-3-phosphocholine + H2O <=> Choline + sn-Glycerol 3-phosphate (R01030, EC 3.1.4.46). Catalysed by glycerophosphoryl diester phosphodiesterase: glpQ (CDC7B_2228).
* sn-Glycerol 3-phosphate <=> Glycerone phosphate. sn-Glycerol 3-phosphate + NAD+ <=> Glycerone phosphate + NADH + H+ (R00842, EC 1.1.1.94). Catalysed by glycerol-3-phosphate dehydrogenase (NAD(P)+): gpsA (CDC7B_1052).
* 1-Acyl-sn-glycerol 3-phosphate => Phosphatidate. Phosphatidate + CoA <=> 1-Acyl-sn-glycerol 3-phosphate + Acyl-CoA (R02241, EC 2.3.1.51). Catalysed by 1-acyl-sn-glycerol-3-phosphate acyltransferase: plsC (CDC7B_1616).
* sn-Glycerol 3-phosphate <=> Glycerone phosphate. sn-Glycerol 3-phosphate + NADP+ <=> Glycerone phosphate + NADPH + H+ (R00844, EC 1.1.1.94). Catalysed by glycerol-3-phosphate dehydrogenase (NAD(P)+): gpsA.
* sn-Glycerol 3-phosphate <=> Glycerone phosphate. sn-Glycerol 3-phosphate + FAD <=> Glycerone phosphate + FADH2 (R00848, EC 1.1.5.3). Catalysed by glycerol-3-phosphate dehydrogenase: glpD (CDC7B_2211).
* sn-Glycero-3-phosphoethanolamine => Ethanolamine + sn-Glycerol 3-phosphate. sn-Glycero-3-phosphoethanolamine + H2O <=> Ethanolamine + sn-Glycerol 3-phosphate (R01470, EC 3.1.4.46). Catalysed by glycerophosphoryl diester phosphodiesterase: glpQ.
* CDP-diacylglycerol => Phosphatidylglycerophosphate. CDP-diacylglycerol + sn-Glycerol 3-phosphate <=> CMP + Phosphatidylglycerophosphate (R01801, EC 2.7.8.5). Catalysed by CDP-diacylglycerol---glycerol-3-phosphate 3-phosphatidyltransferase: pgsA2 (CDC7B_1461).
* Phosphatidylglycerol => Cardiolipin. 2 Phosphatidylglycerol <=> Cardiolipin + Glycerol (R07390, EC 2.7.8.-). Catalysed by cardiolipin synthase A/B: cls (CDC7B_1998).
